One subsystem of AGORA2 Escherichia coli MS 145 7, a genome-scale metabolic model of Escherichia coli MS 145 7, version 2.01: 5 reactions and 2 genes.

1. GD1b synthase
   CMP-N-acetyl-beta-neuraminate(2-) + ganglioside GM1 <=> CMP + GD1b + H+  (cytosol)
   Genes: HMPREF9348_RS15370

2. GD2 synthase
   N-Acetyl-D-galactosaminyl-1,4-beta-N-acetylneuraminyl-2,3-alpha-D- galactosyl-1,4-beta-D-glucosylceramide + CMP-N-acetyl-beta-neuraminate(2-) <=> CMP + GD2 + H+  (cytosol)
   Genes: HMPREF9348_RS15370

3. GQ1 synthase
   CMP-N-acetyl-beta-neuraminate(2-) + GT1a <=> CMP + GQ1 + H+  (cytosol)
   Genes: HMPREF9348_RS15370

4. GT1b synthase
   CMP-N-acetyl-beta-neuraminate(2-) + N-acetylneuraminosyl-D-galactosyl-N-acetyl-D-galactosaminyl-(N-acetylneuraminosyl)-D-galactosyl-D-glucosylceramide dianion <=> CMP + GT1b + H+  (cytosol)
   Genes: HMPREF9348_RS15370

5. Sialidase, Cytosol (Neu2)
   GT1b + H2O => N-acetylneuraminate + GD1b  (cytosol)
   Genes: WP_000871512.1

Subsystem: O-glycan degradation